One subsystem of Bacteroides fragilis 638R (maitevs/proyecto_redes), a genome-scale metabolic model of Bacteroides fragilis 638R: 15 reactions.
The model file names no subsystems; reactions are grouped by the subsystem or pathway that their identifiers have in BiGG, VMH, KEGG or MetaCyc, so a group may be only a fragment of its pathway.

reaction | equation | compartment | EC | gene rule | PMID
Beta-galactosidase, mucin-type O-glycans, extracellular, periplasmatic | F1alpha + H2O -> Core 6 + D-Galactose | periplasm | - | - | -
N-acetylglucosaminidase, mucin-type O-glycans, extracellular, periplasmatic | Core 6 + H2O -> Tn antigen + N-acetyl-D-glucosamine | periplasm | - | - | -
N-acetylgalactosaminidase, mucin-type O-glycans, extracellular, periplasmatic | Tn antigen + H2O -> Protein-linked serine or threonine residue (O-glycosylation site) + N-acetyl-D-galactosamine | periplasm | - | - | -
Beta-galactosidase, mucin-type O-glycans, extracellular, periplasmatic | Core 8 + H2O -> Tn antigen + D-Galactose | periplasm | - | - | -
N-acetylgalactosaminidase, mucin-type O-glycans, extracellular, periplasmatic | Core 5 + H2O -> Tn antigen + N-acetyl-D-galactosamine | periplasm | - | - | -
N-acetylgalactosaminidase, mucin-type O-glycans, extracellular, periplasmatic | Core 7 + H2O -> Tn antigen + N-acetyl-D-galactosamine | periplasm | - | - | -
N-acetylglucosaminidase, mucin-type O-glycans, extracellular, periplasmatic | GlcNAc-alpha-1,4-Core 2 + H2O -> N-acetyl-D-glucosamine + Core 2 | periplasm | - | - | -
N-acetylglucosaminidase, mucin-type O-glycans, extracellular, periplasmatic | Core 2 + H2O -> T antigen (core 1) + N-acetyl-D-glucosamine | periplasm | - | - | -
Beta-galactosidase, mucin-type O-glycans, extracellular, periplasmatic | T antigen (core 1) + H2O -> Tn antigen + D-Galactose | periplasm | - | - | -
N-acetylglucosaminidase, mucin-type O-glycans, extracellular, periplasmatic | GlcNAc-alpha-1,4-Core 1 + H2O -> T antigen (core 1) + N-acetyl-D-glucosamine | periplasm | - | - | -
N-acetylglucosaminidase, mucin-type O-glycans, extracellular, periplasmatic | Core 4 + H2O -> N-acetyl-D-glucosamine + Core 3 | periplasm | - | - | -
N-acetylglucosaminidase, mucin-type O-glycans, extracellular, periplasmatic | Core 3 + H2O -> Tn antigen + N-acetyl-D-glucosamine | periplasm | - | - | -
Sialidase, mucin-type O-glycans, extracellular, periplasmatic | H2O + Sialyl-Tn antigen -> Tn antigen + N-acetylneuraminate | periplasm | - | - | -
Sialidase, mucin-type O-glycans, extracellular, periplasmatic | Disialyl-T antigen + H2O -> N-acetylneuraminate + Sialyl-T antigen | periplasm | - | - | -
Sialidase, mucin-type O-glycans, extracellular, periplasmatic | H2O + Sialyl-T antigen -> T antigen (core 1) + N-acetylneuraminate | periplasm | - | - | -

Subsystem: O-glycan degradation